One subsystem of AGORA2 Enterococcus faecalis B4270, a genome-scale metabolic model of Enterococcus faecalis B4270, version 2.01: 7 reactions and 6 genes.

1. 4-hydroxy-tetrahydrodipicolinate synthase
   L-Aspartate 4-semialdehyde + Pyruvate <-> 4-hydroxy-tetrahydrodipicolinate + Water + proton  (cytosol)
   Genes: 1157405.3.1122.peg

2. 4-hydroxy-tetrahydrodipicolinate reductase
   4-hydroxy-tetrahydrodipicolinate + proton + Nicotinamide adenine dinucleotide - reduced <-> Water + Nicotinamide adenine dinucleotide + 2,3,4,5-Tetrahydrodipicolinate  (cytosol)
   Genes: 1157405.3.1479.peg

3. L,L-diaminopimelate aminotransferase (irreversible)
   L-glutamate + Water + proton + 2,3,4,5-Tetrahydrodipicolinate -> LL-2,6-Diaminoheptanedioate + 2-Oxoglutarate  (cytosol)
   Genes: 1157405.3.1074.peg

4. diaminopimelate epimerase, EC 5.1.1.7
   LL-2,6-Diaminoheptanedioate <-> meso-2,6-Diaminoheptanedioate  (cytosol)
   Genes: SQG_RS08380

5. Acetyl-L,L-diaminopimelate aminotransferase, EC 2.6.1.-
   2-Oxoglutarate + N6-Acetyl-LL-2,6-diaminoheptanedioate <-> N Acetyl L 2 amino 6 oxopimelate + L-glutamate  (cytosol)
   Genes: 1157405.3.1075.peg

6. N-acetyl-L,L-diaminopimelate deacetylase irreversible
   Water + N6-Acetyl-LL-2,6-diaminoheptanedioate -> LL-2,6-Diaminoheptanedioate + Acetate  (cytosol)
   Genes: 1157405.3.419_17.peg

7. lysine decarboxylase, EC 4.1.1.18
   proton + L-lysine -> 1,5-Diaminopentane + Carbon dioxide  (cytosol)

Subsystem: Lysine metabolism